One subsystem of AGORA 1.03 Brevibacillus brevis NBRC 100599, a genome-scale metabolic model of Brevibacillus brevis NBRC 100599: 10 reactions and 13 genes.

1. glutamate-1-semialdehyde aminotransferase, EC 5.4.3.8
   L-Glutamate 1-semialdehyde <=> 5-Amino-4-oxopentanoate  (cytosol)
   Genes: g.1051.peg.957 or g.1051.peg.866

2. Porphobilinogen Synthase, EC 4.2.1.24
   2 5-Amino-4-oxopentanoate => 2 H2O + H+ + Porphobilinogen  (cytosol)
   Genes: g.1051.peg.157

3. Hydroxymethylbilane Synthase, EC 2.5.1.61, 4.3.1.8
   H2O + 4 Porphobilinogen => Hydroxymethylbilane + 4 Ammonium  (cytosol)
   Genes: g.1051.peg.472

4. Uroporphyrinogen-Iii Synthase, EC 4.2.1.75
   Hydroxymethylbilane => H2O + Uroporphyrinogen III  (cytosol)
   Genes: g.1051.peg.3345 or g.1051.peg.14

5. Uroporphyrinogen Decarboxylase (Uroporphyrinogen Iii), EC 4.1.1.37
   4 H+ + Uroporphyrinogen III => 4 CO2 + Coproporphyrinogen III  (cytosol)
   Genes: g.1051.peg.71

6. Coproporphyrinogen Oxidase (O2 Required), EC 1.3.3.3
   Coproporphyrinogen III + 2 H+ + O2 => 2 CO2 + 2 H2O + Protoporphyrinogen IX  (cytosol)
   Genes: g.1051.peg.1715

7. protoporphyrin hydrolase
   3 O2 + 2 Protoporphyrinogen IX => 6 H2O + 2 Protoporphyrin  (cytosol)
   Genes: g.1051.peg.325

8. Ferrochelatase, Cytosol
   Fe2+ + Protoporphyrin => 2 H+ + Protoheme  (cytosol)
   Genes: g.1051.peg.5084 or g.1051.peg.906

9. Heme O synthase, EC 2.5.1.-
   Farnesyl diphosphate + H2O + Protoheme => Heme O + Diphosphate  (cytosol)
   Genes: g.1051.peg.4946 or g.1051.peg.1217

10. uroporphyrinogen decarboxylase (uroporphyrinogen I)
   UroporphyrinogenI + 4 H+ => 4 CO2 + Coproporphyrinogen I  (cytosol)
   Genes: g.1051.peg.71

Subsystem: Heme synthesis